Path2Models BMID000000141286: Valine, leucine and isoleucine biosynthesis
Organism: Methanococcus maripaludis (strain S2 / LL)
24 reactions and 21 genes.
The model assigns no subsystems; reactions are grouped by the KEGG pathway of their KEGG reaction, so a group may be only a fragment of its pathway. Arrows are two-way because the pipeline did not curate directions.

1. R03898 (MNXR15483_i), EC 4.2.1.35
   H2O + citraconate(2-) <=> D-erythro-3-methylmalate(2-)  (intracellular)
   Genes: MMP_RS00780 or MMP_RS05930

2. (2R,3S)-3-methylmalate:NAD+ oxidoreductase (MNXR14719_i), EC 1.1.1.85, 1.1.1.n5
   NADH(2-) + CO(2) + 2-oxobutanoate <=> D-erythro-3-methylmalate(2-) + NAD(+)  (intracellular)
   Genes: MMP_RS02855

3. 3-Isopropylmalate:NAD+ oxidoreductase (MNXR3132_i), EC 1.1.1.85
   H(+) + NADH(2-) + (2S)-2-isopropyl-3-oxosuccinate(2-) <=> NAD(+) + (2R,3S)-3-isopropylmalate(2-)  (intracellular)
   Genes: MMP_RS02855 or MetaCyc_GJ77_567_MONOMER

4. 3-Isopropylmalate hydro-lyase (MNXR3133_i), EC 4.2.1.33
   (2R,3S)-3-isopropylmalate(2-) <=> 2-isopropylmaleate(2-) + H2O  (intracellular)
   Genes: MMP_RS00780 or MMP_RS05930 or MetaCyc_GJ77_406_MONOMER or MetaCyc_GJ77_157_MONOMER or MetaCyc_GJ77_1180_MONOMER

5. 2-Isopropylmalate hydro-lyase (MNXR3134_i), EC 4.2.1.33
   (2S)-2-isopropylmalate(2-) <=> 2-isopropylmaleate(2-) + H2O  (intracellular)
   Genes: MMP_RS00780 or MMP_RS05930 or MetaCyc_GJ77_406_MONOMER or MetaCyc_GJ77_157_MONOMER or MetaCyc_GJ77_1180_MONOMER

6. L-leucine:NAD+ oxidoreductase (deaminating) (MNXR5732_i), EC 1.4.1.9
   H(+) + NADH(2-) + NH4(+) + 4-methyl-2-oxopentanoate <=> L-leucine zwitterion + H2O + NAD(+)  (intracellular)
   Genes: ilvE

7. L-Leucine:2-oxoglutarate aminotransferase (MNXR31792_i), EC 2.6.1.42, 2.6.1.6, 2.6.1.67
   4-methyl-2-oxopentanoate + L-glutamate <=> L-leucine zwitterion + 2-oxoglutarate  (intracellular)
   Genes: ilvE or MetaCyc_GJ77_153_MONOMER

8. L-Valine:2-oxoglutarate aminotransferase (MNXR32586_i), EC 2.6.1.42, 2.6.1.6
   3-methyl-2-oxobutanoate + L-glutamate <=> L-valine zwitterion + 2-oxoglutarate  (intracellular)
   Genes: ilvE or MetaCyc_GJ77_153_MONOMER

9. L-Isoleucine:2-oxoglutarate aminotransferase (MNXR31743_i), EC 2.6.1.42, 2.6.1.67
   2-oxoglutarate + L-isoleucine zwitterion <=> (S)-3-methyl-2-oxovalerate + L-glutamate  (intracellular)
   Genes: ilvE or MetaCyc_GJ77_153_MONOMER

10. (R)-2,3-Dihydroxy-3-methylpentanoate hydro-lyase (MNXR1536_i), EC 4.2.1.9
   H2O + (S)-3-methyl-2-oxovalerate <=> (2R,3R)-2,3-dihydroxy-3-methylpentanoate  (intracellular)
   Genes: ilvD or MetaCyc_GJ77_340_MONOMER

11. (R)-2,3-Dihydroxy-3-methylpentanoate:NADP+ oxidoreductase (isomerizing) (MNXR15892_i), EC 1.1.1.86
   H(+) + (R)-3-hydroxy-3-methyl-2-oxopentanoate + NADPH <=> (2R,3R)-2,3-dihydroxy-3-methylpentanoate + NADP(+)  (intracellular)
   Genes: ilvC

12. (R)-2,3-Dihydroxy-3-methylbutanoate:NADP+ oxidoreductase (isomerizing) (MNXR15675_i), EC 1.1.1.86
   H(+) + 3-hydroxy-3-methyl-2-oxobutanoate + NADPH <=> NADP(+) + 2,3-dihydroxy-3-methylbutanoate  (intracellular)
   Genes: ilvC

13. 2,3-Dihydroxy-3-methylbutanoate hydro-lyase (MNXR1535_i), EC 4.2.1.9
   2,3-dihydroxy-3-methylbutanoate <=> H2O + 3-methyl-2-oxobutanoate  (intracellular)
   Genes: ilvD or MetaCyc_GJ77_340_MONOMER

14. acetyl-CoA:3-methyl-2-oxobutanoate C-acetyltransferase (thioester-hydrolysing, carboxymethyl-forming) (MNXR3135_i), EC 2.3.3.13, 4.1.3.12
   H2O + acetyl-CoA(4-) + 3-methyl-2-oxobutanoate <=> H(+) + CoA + (2S)-2-isopropylmalate(2-)  (intracellular)
   Genes: MMP_RS05500 or MetaCyc_GJ77_1094_MONOMER

15. L-Valine:pyruvate aminotransferase (MNXR5342_i), EC 2.6.1.66
   3-methyl-2-oxobutanoate + L-alanine zwitterion <=> L-valine zwitterion + pyruvate  (intracellular)
   Genes: ilvE

16. R07399 (MNXR8806_i), EC 2.3.1.182
   H2O + acetyl-CoA(4-) + pyruvate <=> H(+) + CoA + D-citramalate(2-)  (intracellular)
   Genes: MMP_RS05265 or MetaCyc_GJ77_1048_MONOMER

17. (R)-2-Methylmalate hydro-lyase (MNXR7636_i), EC 4.2.1.35
   H2O + citraconate(2-) <=> D-citramalate(2-)  (intracellular)
   Genes: MMP_RS00780 or MMP_RS05930 or MetaCyc_GJ77_1180_MONOMER

18. pyruvate:2-oxobutanoate acetaldehydetransferase (decarboxylating) (MNXR385_i), EC 2.2.1.6, 4.1.3.18
   H(+) + 2-oxobutanoate + pyruvate <=> (S)-2-hydroxy-2-ethyl-3-oxobutanoate + CO(2)  (intracellular)
   Genes: MMP_RS00815 or MMP_RS03415 or ilvN or MetaCyc_GJ77_678_MONOMER or MetaCyc_GJ77_679_MONOMER

19. (S)-2-Aceto-2-hydroxybutanoate:NADP+ oxidoreductase (isomerizing) (MNXR15893_i), EC 1.1.1.86, 5.4.99.3
   (S)-2-hydroxy-2-ethyl-3-oxobutanoate <=> (R)-3-hydroxy-3-methyl-2-oxopentanoate  (intracellular)
   Genes: ilvC

20. pyruvate:pyruvate acetaldehydetransferase (decarboxylating) (MNXR392_i), EC 2.2.1.6, 4.1.3.18
   H(+) + 2 pyruvate <=> CO(2) + 2-acetyllactate  (intracellular)
   Genes: MMP_RS00815 or MMP_RS03415 or ilvN or MetaCyc_GJ77_678_MONOMER or MetaCyc_GJ77_679_MONOMER

21. 2-Acetolactate methylmutase (MNXR6714_i), EC 1.1.1.86, 5.4.99.3
   3-hydroxy-3-methyl-2-oxobutanoate <=> 2-acetyllactate  (intracellular)
   Genes: ilvC

22. R01652 (MNXR3962_i), EC 1.1.1.85
   H(+) + (2S)-2-isopropyl-3-oxosuccinate(2-) <=> CO(2) + 4-methyl-2-oxopentanoate  (intracellular)
   Genes: MMP_RS02855

23. L-Valine:NAD+ oxidoreductase(deaminating) (MNXR14818_i), EC 1.4.1.23, 1.4.1.9
   H(+) + NADH(2-) + NH4(+) + 3-methyl-2-oxobutanoate <=> L-valine zwitterion + H2O + NAD(+)  (intracellular)
   Genes: ilvE

24. L-Isoleucine:NAD+ oxidoreductase(deaminating) (MNXR14982_i), EC 1.4.1.9
   H2O + L-isoleucine zwitterion + NAD(+) <=> H(+) + NADH(2-) + NH4(+) + (S)-3-methyl-2-oxovalerate  (intracellular)
   Genes: ilvE